One subsystem of AGORA2 Streptococcus agalactiae GB00888, a genome-scale metabolic model of Streptococcus agalactiae GB00888, version 2.01: 4 reactions and 9 genes.

1. CDP-3,6-dideoxy-D-glucose 2-epimerase
   CDP-3,6-dideoxy-D-glucose ⇌ CDP-3,6-dideoxy-D-mannose  (cytosol)
   Genes: WP_000717639.1 or SAG0346_RS110845

2. Glucose-1-Phosphate Thymidylyltransferase, EC 2.7.7.24
   dTTP + D-Glucose 1-phosphate + H+ → dTDP-glucose(2-) + Diphosphate  (cytosol)
   Genes: SAG0346_RS0110590 or rfbA [WP_000676112.1]

3. DTDPglucose 4, 6-Dehydratase, EC 4.2.1.46
   dTDP-glucose(2-) → dTDP-4-dehydro-6-deoxy-alpha-D-glucose(2-) + H2O  (cytosol)
   Genes: WP_000134279.1 or SAG0346_RS119725 or SAG0346_RS113530

4. ATP:D-ribose-5-phosphate 1-phosphotransferase
   ATP + alpha-D-Ribose 5-phosphate ⇌ ADP + H+ + D-Ribose 1,5-bisphosphate  (cytosol)
   Genes: SAG0346_RS111220 or QOR44_RS05390 [WP_000068109.1]

Genes: WP_000717639.1, SAG0346_RS110845, SAG0346_RS0110590, rfbA, SAG0346_RS111220, QOR44_RS05390, WP_000134279.1, SAG0346_RS119725, SAG0346_RS113530

Subsystem: Nucleotide sugar metabolism